Exchange and demand reactions in Rhodotorula toruloides NP11
Subsystem of Rhodosporidium toruloides-GEM_v1.3.0 (SysBioChalmers/MESBcourse), a genome-scale metabolic model of Rhodotorula toruloides NP11. It holds 154 reactions.

Boundary reactions, extracellular, leaves the system: (1->3)-beta-D-glucan; (R)-carnitine; (R)-lactate; (R)-mevalonate; (R)-pantothenate; (R,R)-2,3-butanediol; (S)-3-methyl-2-oxopentanoate; (S)-lactate; (S)-malate; 1-(sn-glycero-3-phospho)-1D-myo-inositol; 2'-deoxyadenosine; 2'-deoxyinosine; 2-isopropylmalate; 2-methylbutanal; 2-methylbutanol; 2-oxoglutarate; 2-phenylethanol; 3-methylbutanal; 4-aminobenzoate; 5-aminolevulinate; 5-formyltetrahydrofolic acid; 7,8-diaminononanoate; 8-amino-7-oxononanoate; 9H-xanthine; acetaldehyde; acetate; adenine; adenosine 3',5'-bismonophosphate; adenosine; allantoate; allantoin; trehalose; alpha-D-glucosamine 6-phosphate; biotin; carbon dioxide; choline; citrate; cytidine; cytosine; D-arabinose; D-fructose; D-galactose; D-galacturonate; D-glucitol; D-glucose; D-mannose; D-ribose; decanoate; dTTP; episterol; ergosterol; ethanol; ethanolamine; ethyl acetate; fecosterol; FMN; formate; fumarate; gamma-aminobutyrate; glutathione disulfide; glutathione; glycerol; L-glycine; glycolaldehyde; glyoxylate; guanine; guanosine; hypoxanthine; indol-3-ylacetaldehyde; inosine; isoamyl acetate; isoamylol; isobutanol; isobutyl acetate; isobutyraldehyde; L-alanine; L-arabinitol; L-arabinose; L-arginine; L-asparagine; L-aspartate; L-cysteine; L-glucitol; L-glutamate; L-glutamine; L-histidine; L-homoserine; L-isoleucine; L-leucine; L-lysine; L-methionine; L-phenylalanine; L-proline; L-serine; L-sorbose; L-threonine; L-tryptophan; L-tyrosine; L-valine; lanosterol; maltose; myo-inositol; nicotinate; NMN; ornithine; oxaloacetate; palmitate; palmitoleate; pectin; phenylacetaldehyde; putrescine; pyridoxine; pyruvate; riboflavin; S-adenosyl-L-methionine; S-methyl-L-methionine; sn-glycero-3-phosphocholine; spermidine; spermine; stearate; succinate; sucrose; sulphite; taurine; TDP; thiamine; TMP; tryptophol; uracil; urea; uridine; xylitol; zymosterol; 14-demethyllanosterol; ergosta-5,7,22,24(28)-tetraen-3beta-ol; butyrate; hexanoate; oleate; raffinose; melibiose; D-arabinitol.

Boundary reactions, extracellular, both ways: ammonium; D-xylose; H+; iron(2+); oxygen; phosphate; potassium; sodium; sulphate; H2O.

Boundary reactions, cytoplasm, leaves the system: biomass.

Boundary reactions, cytoplasm, closed by default: lipid backbone; lipid chain.